Path2Models BMID000000142680: Histidine metabolism
Organism: Candidatus Kinetoplastibacterium blastocrithidii TCC012E
9 reactions and 11 genes.
The model assigns no subsystems; reactions are grouped by the KEGG pathway of their KEGG reaction, so a group may be only a fragment of its pathway. Arrows are two-way because the pipeline did not curate directions.

- ATP + 5-phosphoribosyl diphosphate <-> diphosphate(3-) + 1-(5-phospho-D-ribosyl)-ATP in the intracellular. 1-(5-phospho-D-ribosyl)-ATP:diphosphate phospho-alpha-D-ribosyl-transferase (EC 2.4.2.17), encoded by BCUE_0233 or BCUE_0636.
- H(+) + diphosphate(3-) + 1-(5-phosphoribosyl)-5'-AMP <-> 1-(5-phospho-D-ribosyl)-ATP + H2O in the intracellular. Phosphoribosyl-ATP pyrophosphohydrolase (EC 3.6.1.31), encoded by BCUE_0225.
- 3-(imidazol-4-yl)-2-oxopropyl phosphate(2-) + L-glutamate <-> L-histidinol phosphate(1-) + 2-oxoglutarate in the intracellular. 5-Amino-2-oxopentanoate:2-oxoglutarate aminotransferase (EC 2.6.1.9), encoded by BCUE_0231 or BCUE_0690.
- 3-(imidazol-4-yl)-2-oxopropyl phosphate(2-) + H2O <-> D-erythro-1-(imidazol-4-yl)glycerol 3-phosphate(2-) in the intracellular. D-erythro-1-(Imidazol-4-yl)glycerol 3-phosphate hydro-lyase (EC 4.2.1.19), encoded by BCUE_0230.
- H(+) + D-erythro-1-(imidazol-4-yl)glycerol 3-phosphate(2-) + 5-amino-1-(5-phospho-D-ribosyl)imidazole-4-carboxamide(2-) + L-glutamate <-> 5-[(5-phospho-1-deoxy-D-ribulos-1-ylimino)methylamino]-1-(5-phospho-D-ribosyl)imidazole-4-carboxamide + L-glutamine zwitterion in the intracellular. R04558 (EC 2.4.2.-, 4.1.3.-), encoded by BCUE_0227 or BCUE_0229.
- 1-(5-phospho-D-ribosyl)-5-[(5-phospho-D-ribosylamino)methylideneamino]imidazole-4-carboxamide(4-) <-> 5-[(5-phospho-1-deoxy-D-ribulos-1-ylimino)methylamino]-1-(5-phospho-D-ribosyl)imidazole-4-carboxamide in the intracellular. N-(5'-Phospho-D-ribosylformimino)-5-amino-1- (5''-phospho-D-ribosyl)-4-imidazolecarboxamide ketol-isomerase (EC 5.3.1.16), encoded by BCUE_0228.
- 1-(5-phospho-D-ribosyl)-5-[(5-phospho-D-ribosylamino)methylideneamino]imidazole-4-carboxamide(4-) <-> 1-(5-phosphoribosyl)-5'-AMP + H2O in the intracellular. 1-(5-phospho-D-ribosyl)-AMP 1,6-hydrolase (EC 3.5.4.19), encoded by BCUE_0226.
- H2O + L-histidinal + NAD(+) <-> 2 H(+) + NADH(2-) + L-histidine zwitterion in the intracellular. L-histidinal:NAD+ oxidoreductase (EC 1.1.1.23), encoded by BCUE_0232.
- H(+) + NADH(2-) + L-histidinal <-> L-histidinol(1+) + NAD(+) in the intracellular. L-Histidinol:NAD+ oxidoreductase (EC 1.1.1.23), encoded by BCUE_0232.